A KEGG organism pathway
Organism: Corynebacterium sp. NML98-0116 (Prokaryotes > Bacteria > Actinomycetota > Corynebacterium)
Genes are placed on KEGG's reference pathway by orthology. The organism may not use every step.
Only part of this genome's gene assignments is listed here.

Reaction sequence 1:
1) L-Aspartate => 4-Phospho-L-aspartate. ATP + L-Aspartate <=> ADP + 4-Phospho-L-aspartate (R00480, EC 2.7.2.4). Catalysed by aspartate kinase: BJP05_09975.
2) 4-Phospho-L-aspartate => L-Aspartate 4-semialdehyde. L-Aspartate 4-semialdehyde + Orthophosphate + NADP+ <=> 4-Phospho-L-aspartate + NADPH + H+ (R02291, EC 1.2.1.11). Catalysed by aspartate-semialdehyde dehydrogenase: BJP05_09970.
3) L-Aspartate 4-semialdehyde => (2S,4S)-4-Hydroxy-2,3,4,5-tetrahydrodipicolinate. L-Aspartate 4-semialdehyde + Pyruvate <=> (2S,4S)-4-Hydroxy-2,3,4,5-tetrahydrodipicolinate + H2O (R10147, EC 4.3.3.7). Catalysed by 4-hydroxy-tetrahydrodipicolinate synthase: BJP05_04170.
4) (2S,4S)-4-Hydroxy-2,3,4,5-tetrahydrodipicolinate => 2,3,4,5-Tetrahydrodipicolinate. 2,3,4,5-Tetrahydrodipicolinate + NAD+ + H2O <=> (2S,4S)-4-Hydroxy-2,3,4,5-tetrahydrodipicolinate + NADH + H+ (R04198, EC 1.17.1.8). Catalysed by 4-hydroxy-tetrahydrodipicolinate reductase: BJP05_04160. Alternatively: 2,3,4,5-Tetrahydrodipicolinate + NADP+ + H2O <=> (2S,4S)-4-Hydroxy-2,3,4,5-tetrahydrodipicolinate + NADPH + H+ (R04199, EC 1.17.1.8). Catalysed by 4-hydroxy-tetrahydrodipicolinate reductase: BJP05_04160.
5) 2,3,4,5-Tetrahydrodipicolinate => L-2-Amino-6-oxoheptanedioate. L-2-Amino-6-oxoheptanedioate <=> 2,3,4,5-Tetrahydrodipicolinate + H2O (R04336). Non-enzymatic.
6) L-2-Amino-6-oxoheptanedioate <=> meso-2,6-Diaminoheptanedioate. meso-2,6-Diaminoheptanedioate + NADP+ + H2O <=> L-2-Amino-6-oxoheptanedioate + Ammonia + NADPH + H+ (R02755, EC 1.4.1.16). Catalysed by diaminopimelate dehydrogenase: BJP05_00435.
7) meso-2,6-Diaminoheptanedioate => L-Lysine. meso-2,6-Diaminoheptanedioate <=> L-Lysine + CO2 (R00451, EC 4.1.1.20). Catalysed by diaminopimelate decarboxylase: BJP05_06140.

Reaction sequence 2 (genes listed for only part of it):
1) L-Aspartate => 4-Phospho-L-aspartate. Reaction R00480 (BJP05_09975), as in step 1 of reaction sequence 1.
2) 4-Phospho-L-aspartate => L-Aspartate 4-semialdehyde. Reaction R02291 (BJP05_09970), as in step 2 of reaction sequence 1.
3) L-Aspartate 4-semialdehyde => (2S,4S)-4-Hydroxy-2,3,4,5-tetrahydrodipicolinate. Reaction R10147 (BJP05_04170), as in step 3 of reaction sequence 1.
4) (2S,4S)-4-Hydroxy-2,3,4,5-tetrahydrodipicolinate => 2,3,4,5-Tetrahydrodipicolinate. Reaction R04198 (BJP05_04160), as in step 4 of reaction sequence 1. Alternatively: Reaction R04199 (BJP05_04160), as in step 4 of reaction sequence 1.
5) 2,3,4,5-Tetrahydrodipicolinate => N-Succinyl-2-L-amino-6-oxoheptanedioate. Succinyl-CoA + 2,3,4,5-Tetrahydrodipicolinate + H2O <=> CoA + N-Succinyl-2-L-amino-6-oxoheptanedioate (R04365, EC 2.3.1.117). Catalysed by 2,3,4,5-tetrahydropyridine-2,6-dicarboxylate N-succinyltransferase: BJP05_06395.
6) N-Succinyl-2-L-amino-6-oxoheptanedioate <=> N-Succinyl-LL-2,6-diaminoheptanedioate. N-Succinyl-LL-2,6-diaminoheptanedioate + 2-Oxoglutarate <=> N-Succinyl-2-L-amino-6-oxoheptanedioate + L-Glutamate (R04475, EC 2.6.1.17). Catalysed by acetylornithine/N-succinyldiaminopimelate aminotransferase: argD (BJP05_07665).
7) N-Succinyl-LL-2,6-diaminoheptanedioate => LL-2,6-Diaminoheptanedioate. Reaction R02734.
8) LL-2,6-Diaminoheptanedioate <=> meso-2,6-Diaminoheptanedioate. Reaction R02735.
9) meso-2,6-Diaminoheptanedioate => L-Lysine. Reaction R00451 (BJP05_06140), as in step 7 of reaction sequence 1.

Further reactions:
meso-2,6-Diaminoheptanedioate => UDP-N-acetylmuramoyl-L-alanyl-gamma-D-glutamyl-meso-2,6-diaminopimelate. ATP + UDP-N-acetylmuramoyl-L-alanyl-D-glutamate + meso-2,6-Diaminoheptanedioate <=> ADP + Orthophosphate + UDP-N-acetylmuramoyl-L-alanyl-gamma-D-glutamyl-meso-2,6-diaminopimelate (R02788, EC 6.3.2.13). Catalysed by UDP-N-acetylmuramoyl-L-alanyl-D-glutamate--2,6-diaminopimelate ligase: BJP05_03540.
UDP-N-acetylmuramoyl-L-alanyl-gamma-D-glutamyl-meso-2,6-diaminopimelate => UDP-N-acetylmuramoyl-L-alanyl-D-glutamyl-6-carboxy-L-lysyl-D-alanyl-D-alanine. ATP + UDP-N-acetylmuramoyl-L-alanyl-gamma-D-glutamyl-meso-2,6-diaminopimelate + D-Alanyl-D-alanine <=> ADP + Orthophosphate + UDP-N-acetylmuramoyl-L-alanyl-D-glutamyl-6-carboxy-L-lysyl-D-alanyl-D-alanine (R04617, EC 6.3.2.10). Catalysed by UDP-N-acetylmuramoyl-tripeptide--D-alanyl-D-alanine ligase: BJP05_03545.
L-Homoserine <=> L-Aspartate 4-semialdehyde. L-Homoserine + NAD+ <=> L-Aspartate 4-semialdehyde + NADH + H+ (R01773, EC 1.1.1.3). Catalysed by homoserine dehydrogenase: BJP05_06135.
L-Homoserine <=> L-Aspartate 4-semialdehyde. L-Homoserine + NADP+ <=> L-Aspartate 4-semialdehyde + NADPH + H+ (R01775, EC 1.1.1.3). Catalysed by homoserine dehydrogenase: BJP05_06135.

The pathway described above: Lysine biosynthesis - Corynebacterium sp. NML98-0116
KEGG pathway corn00300
Class: Metabolism > Amino acid metabolism

Modules complete in this genome:
Lysine biosynthesis, DAP dehydrogenase pathway, aspartate => lysine (M00526)
